One subsystem of 28026.0 (lanl/friendlyNets), a genome-scale metabolic model of Bifidobacterium pseudocatenulatum: 17 reactions and 12 genes.
The model file names no subsystems; reactions are grouped by the subsystem or pathway that their identifiers have in BiGG, VMH, KEGG or MetaCyc, so a group may be only a fragment of its pathway.

1. Creatinine iminohydrolase, EC 3.5.4.1, 3.5.4.21
   Creatinine + H2O + H+ <-> NH3 + N-Methylhydantoin  (cytosol)
   Genes: QTL82141.1

2. N2-Acetyl-L-ornithine:2-oxoglutarate aminotransferase, EC 2.6.1.11
   2-Oxoglutarate + N-Acetylornithine <-> 2-Acetamido-5-oxopentanoate + L-Glutamate  (cytosol)
   Genes: QTL81024.1

3. ATP:L-glutamate 5-phosphotransferase, EC 2.7.2.11
   L-Glutamate + ATP -> L-Glutamyl 5-phosphate + ADP  (cytosol)
   Genes: QTL81820.1

4. L-glutamate-5-semialdehyde:NADP+ 5-oxidoreductase (phosphorylating), EC 1.2.1.41
   NADPH + H+ + L-Glutamyl 5-phosphate -> L-Glutamate5-semialdehyde + NADP + Phosphate  (cytosol)
   Genes: QTL80992.1

5. L-glutamate 5-semialdehyde dehydratase (spontaneous)
   L-Glutamate5-semialdehyde -> H2O + H+ + 1-Pyrroline-5-carboxylate  (cytosol)

6. L-Proline:NADP+ 5-oxidoreductase, EC 1.5.1.2
   NADP + L-Proline <-> 1-Pyrroline-5-carboxylate + NADPH + 2 H+  (cytosol)
   Genes: QTL82179.1

7. L-Proline:NAD+ 5-oxidoreductase, EC 1.5.1.2
   NAD + L-Proline <-> NADH + 2 H+ + 1-Pyrroline-5-carboxylate  (cytosol)
   Genes: QTL82179.1

8. Acetyl-CoA:L-glutamate N-acetyltransferase, EC 2.3.1.1
   Acetyl-CoA + L-Glutamate -> N-Acetyl-L-glutamate + CoA + H+  (cytosol)
   Genes: QTL81026.1 or QTL82613.1 or QTL82500.1

9. N2-Acetyl-L-ornithine:L-glutamate N-acetyltransferase, EC 2.3.1.35
   N-Acetylornithine + L-Glutamate <-> Ornithine + N-Acetyl-L-glutamate  (cytosol)
   Genes: QTL81026.1

10. N2-Acetyl-L-ornithine amidohydrolase, EC 3.5.1.14, 3.5.1.16
   H2O + N-Acetylornithine <-> Acetate + Ornithine  (cytosol)
   Genes: QTL81038.1

11. N-acetyl-L-citrulline amidohydrolase, EC 3.5.1.16
   N-Acetyl-L-citrulline + H2O <-> Acetate + Citrulline  (cytosol)
   Genes: QTL81038.1

12. Carbamoyl-phosphate:L-ornithine carbamoyltransferase, EC 2.1.3.3
   Ornithine + Carbamoylphosphate -> Phosphate + H+ + Citrulline  (cytosol)
   Genes: QTL81023.1

13. L-ornithine carboxy-lyase (putrescine-forming), EC 4.1.1.17
   Ornithine + H+ -> CO2 + Putrescine  (cytosol)

14. carboxyspermidine:NADP+ oxidoreductase, EC 1.5.1.-, 1.5.1.43
   NADPH + H+ + Putrescine + L-Aspartate4-semialdehyde -> H2O + NADP + (2S)-2-amino-5-[(3-aminopropyl)amino]pentanoate  (cytosol)

15. carboxyspermidine carboxy-lyase (spermidine-forming), EC 4.1.1.-, 4.1.1.96
   (2S)-2-amino-5-[(3-aminopropyl)amino]pentanoate + H+ -> CO2 + Spermidine  (cytosol)

16. ATP:N-acetyl-L-glutamate 5-phosphotransferase, EC 2.7.2.8
   ATP + N-Acetyl-L-glutamate <-> n-acetylglutamyl-phosphate + ADP  (cytosol)
   Genes: QTL81025.1

17. N-acetyl-L-glutamate-5-semialdehyde:NADP+ 5-oxidoreductase (phosphrylating), EC 1.2.1.38
   NADPH + H+ + n-acetylglutamyl-phosphate -> NADP + Phosphate + 2-Acetamido-5-oxopentanoate  (cytosol)
   Genes: QTL81027.1

Genes: QTL81820.1, QTL81026.1, QTL82613.1, QTL82500.1, QTL82141.1, QTL81024.1, QTL81025.1, QTL82179.1, QTL81038.1, QTL80992.1, QTL81027.1, QTL81023.1

Subsystem: Arginine and proline metabolism